# Cardiolipin Biosynthesis CL(18:0/16:1(9Z)/16:1(9Z)/22:6(4Z,7Z,10Z,13Z,16Z,19Z)) (SMP0027976, PW028853)

Organism: Homo sapiens
Category: Metabolite Pathway / Metabolic

## Description
Cardiolipin (CL) is an important component of the inner mitochondrial membrane where it constitutes about 20% of the total lipid composition. It is essential for the optimal function of numerous enzymes that are involved in mitochondrial energy metabolism. (Wikipedia) Cardiolipin biosynthesis occurs mainly in the mitochondria, but there also exists an alternative synthesis route for CDP-diacylglycerol that takes place in the endoplasmic reticulum. This second route may supplement this pathway. All membrane-localized enzymes are coloured dark green in the image. First, dihydroxyacetone phosphate (or glycerone phosphate) from glycolysis is used by the cytosolic enzyme glycerol-3-phosphate dehydrogenase [NAD(+)] to synthesize sn-glycerol 3-phosphate. Second, the mitochondrial outer membrane enzyme glycerol-3-phosphate acyltransferase esterifies an acyl-group to the sn-1 position of sn-glycerol 3-phosphate to form 1-acyl-sn-glycerol 3-phosphate (lysophosphatidic acid or LPA). Third, the enzyme 1-acyl-sn-glycerol-3-phosphate acyltransferase converts LPA into phosphatidic acid (PA or 1,2-diacyl-sn-glycerol 3-phosphate) by esterifying an acyl-group to the sn-2 position of the glycerol backbone. PA is then transferred to the inner mitochondrial membrane to continue cardiolipin synthesis. Fourth, magnesium-dependent phosphatidate cytidylyltransferase catalyzes the conversion of PA into CDP-diacylglycerol. Fifth, CDP-diacylglycerol--glycerol-3-phosphate 3-phosphatidyltransferase synthesizes phosphatidylglycerophosphate (PGP). Sixth, phosphatidylglycerophosphatase and protein-tyrosine phosphatase dephosphorylates PGP to form phosphatidylglycerol (PG). Last, cardiolipin synthase catalyzes the synthesis of cardiolipin by transferring a phosphatidyl group from a second CDP-diacylglycerol to PG. It requires a divalent metal cation cofactor.

## Reactions
1. NADH + Dihydroxyacetone phosphate + Hydrogen Ion => NAD + Glycerol 3-phosphate; catalyst: Glycerol-3-phosphate dehydrogenase [NAD(+)], cytoplasmic (GPD1)
2. Stearoyl-CoA + Glycerol 3-phosphate => Coenzyme A + LPA(18:0/0:0); catalyst: Glycerol-3-phosphate acyltransferase 1, mitochondrial (GPAM)
3. LPA(18:0/0:0) + Palmitoleyl-CoA => Coenzyme A + PA(18:0/16:1(9Z)); catalyst: 1-acyl-sn-glycerol-3-phosphate acyltransferase epsilon (AGPAT5)
4. Cytidine triphosphate + PA(18:0/16:1(9Z)) => Pyrophosphate + CDP-DG(18:0/16:1(9Z)); catalyst: Phosphatidate cytidylyltransferase 2 (CDS2); EC 2.7.7.41
5. CDP-DG(18:0/16:1(9Z)) + Glycerol 3-phosphate => Cytidine monophosphate + PGP(18:0/16:1(9Z)); catalyst: CDP-diacylglycerol--glycerol-3-phosphate 3-phosphatidyltransferase, mitochondrial (PGS1); EC 2.7.8.5
6. Water + PGP(18:0/16:1(9Z)) => PG(18:0/16:1(9Z)) + Phosphate; catalyst: Phosphatidylglycerophosphatase and protein-tyrosine phosphatase 1 (PTPMT1)
7. CDP-DG(16:1(9Z)/22:6(4Z,7Z,10Z,13Z,16Z,19Z)) + PG(18:0/16:1(9Z)) => Cytidine monophosphate + CL(18:0/16:1(9Z)/16:1(9Z)/22:6(4Z,7Z,10Z,13Z,16Z,19Z)); catalyst: Cardiolipin synthase (CRLS1)

## Linked pathways
Glycolysis via Dihydroxyacetone phosphate

## Proteins
Phosphatidate cytidylyltransferase 2 (CDS2, O95674); Cardiolipin synthase (CRLS1, Q9UJA2); CDP-diacylglycerol--glycerol-3-phosphate 3-phosphatidyltransferase, mitochondrial (PGS1, Q32NB8); Glycerol-3-phosphate acyltransferase 1, mitochondrial (GPAM, Q9HCL2); Glycerol-3-phosphate dehydrogenase [NAD(+)], cytoplasmic (GPD1, P21695); Phosphatidylglycerophosphatase and protein-tyrosine phosphatase 1 (PTPMT1, Q8WUK0); 1-acyl-sn-glycerol-3-phosphate acyltransferase epsilon (AGPAT5, Q9NUQ2)

## Metabolites
CDP-DG(16:1(9Z)/22:6(4Z,7Z,10Z,13Z,16Z,19Z)); CDP-DG(18:0/16:1(9Z)); CL(18:0/16:1(9Z)/16:1(9Z)/22:6(4Z,7Z,10Z,13Z,16Z,19Z)); Coenzyme A; Cytidine monophosphate; Cytidine triphosphate; Dihydroxyacetone phosphate; Glycerol 3-phosphate; Hydrogen Ion; LPA(18:0/0:0); NAD; NADH; PA(18:0/16:1(9Z)); PG(18:0/16:1(9Z)); PGP(18:0/16:1(9Z)); Palmitoleyl-CoA; Phosphate; Pyrophosphate; Stearoyl-CoA; Water

## References
PMID 16678169, PMID 21173190, PMID 22409430, PMID 18238778, PMID 16460752, PMID 24549054, PMID 7772607, PMID 14702039, PMID 17974005